One subsystem of myb71 (jotech/gapseq), a genome-scale metabolic model of an organism or community that the file does not name: 47 reactions and 47 genes.

reaction | equation | compartment | EC | gene rule | PMID
ATP phosphohydrolase (protein-secreting) | H2O + ATP → Phosphate + H+ + ADP | cytosol | 7.1.2.2 | MYb71_1_2322 or MYb71_1_120 or MYb71_1_1819 or MYb71_1_1940 or MYb71_1_2078 or MYb71_1_2240 or MYb71_1_250 or MYb71_1_2693 or MYb71_1_287 or MYb71_1_300 or MYb71_1_490 or MYb71_1_903 or MYb71_1_930 or MYb71_2_1049 or MYb71_2_1086 or MYb71_2_1100 or MYb71_2_1278 or MYb71_2_1299 or MYb71_2_1329 or MYb71_2_1424 or MYb71_2_1544 or MYb71_2_1548 or MYb71_2_1791 or MYb71_2_1985 or MYb71_2_2009 or MYb71_2_2108 or MYb71_2_480 or MYb71_2_557 or MYb71_2_578 or MYb71_2_666 or MYb71_2_763 or MYb71_2_865 or MYb71_2_904 or MYb71_2_946 or MYb71_2_954 or MYb71_2_983 | -
ATP:2'-deoxy-5-hydroxymethylcytidine-5'-diphosphate phosphotransferase | ATP + 2'-Deoxy-5-hydroxymethylcytidine-5'-diphosphate ⇌ ADP + 2'-Deoxy-5-hydroxymethylcytidine-5'-triphosphate | cytosol | 2.7.4.6 | MYb71_1_760 | -
ATP:5-hydroxymethyldeoxycytidylate phosphotransferase | ADP + 2'-Deoxy-5-hydroxymethylcytidine-5'-diphosphate ⇌ H+ + ATP + 5-Hydroxymethyldeoxycytidylate | cytosol | 2.7.4.12, 2.7.4.13, 2.7.4.9 | MYb71_1_1440 | -
UDP phosphohydrolase | H2O + UDP → Phosphate + 2 H+ + UMP | cytosol | 3.6.1.6 | - | -
ATP:UDP phosphotransferase | ATP + UDP ⇌ ADP + UTP | cytosol | 2.7.4.6 | MYb71_1_760 | -
UTP phosphohydrolase | H2O + UTP → Phosphate + H+ + UDP | cytosol | 3.6.1.15 | - | -
GDP phosphohydrolase | H2O + GDP → Phosphate + 2 H+ + GMP | cytosol | 3.6.1.6 | - | -
ATP:GDP phosphotransferase | ATP + GDP ⇌ ADP + GTP | cytosol | 2.7.4.6 | MYb71_1_760 | -
GTP phosphohydrolase (vesicle-releasing) | H2O + GTP → Phosphate + H+ + GDP | cytosol | 3.6.1.15 | - | -
Thiamin diphosphate phosphohydrolase | H2O + TPP → Phosphate + 2 H+ + Thiamine phosphate | cytosol | 3.6.1.15 | - | -
ATP:deoxynucleoside-phosphate phosphotransferase | ATP + Deoxynucleoside phosphate ⇌ ADP + Deoxynucleoside diphosphate | cytosol | 2.7.4.25, 2.7.4.14, 2.7.4.13 | MYb71_1_1440 or MYb71_1_26 | -
nucleoside-triphosphatase (XTP) | H2O + XTP → Phosphate + H+ + XDP | cytosol | 3.6.1.15 | - | -
dCMP deaminase (CMP) | H2O + H+ + CMP → NH3 + UMP | cytosol | 3.5.4.12 | MYb71_2_1035 | -
ATP:nucleoside-diphosphate phosphotransferase | ATP + NDP ⇌ ADP + NTP | cytosol | 2.7.4.6 | MYb71_1_760 | -
NTP phosphohydrolase | H2O + NTP → Phosphate + H+ + NDP | cytosol | 3.6.1.15 | - | -
CDP phosphohydrolase | H2O + CDP → Phosphate + 2 H+ + CMP | cytosol | 3.6.1.6 | - | -
CTP phosphohydrolase | H2O + CTP → Phosphate + H+ + CDP | cytosol | 3.6.1.15 | - | -
ATP:CDP phosphotransferase | ATP + CDP ⇌ ADP + CTP | cytosol | 2.7.4.6 | MYb71_1_760 | -
2'-Deoxycytidine diphosphate:oxidized-thioredoxin 2'-oxidoreductase | CDP + trdrd → H2O + dCDP + trdox | cytosol | 1.17.4.1 | MYb71_2_1782 and MYb71_2_1783 | -
dCDP nucleotidohydrolase | H2O + dCDP → Phosphate + 2 H+ + dCMP | cytosol | 3.6.1.9, 3.6.1.12, 3.6.1.65 | MYb71_1_1365 or MYb71_1_259 or MYb71_1_2612 | -
dCMP aminohydrolase | H2O + H+ + dCMP → NH3 + dUMP | cytosol | 3.5.4.12 | MYb71_2_1035 | -
ATP:dUMP phosphotransferase | H+ + ATP + dUMP ⇌ ADP + dUDP | cytosol | 2.7.4.12, 2.7.4.13, 2.7.4.9 | MYb71_1_1440 | -
ATP:dUDP phosphotransferase | ATP + dUDP ⇌ ADP + dUTP | cytosol | 2.7.4.6 | MYb71_1_760 | -
dUTP nucleotidohydrolase | H2O + dUTP → Phosphate + H+ + dUDP | cytosol | 3.6.1.15 | - | -
5,10-Methylenetetrahydrofolate:dUMP C-methyltransferase | 5-10-Methylenetetrahydrofolate + dUMP → Dihydrofolate + dTMP | cytosol | 2.1.1.45 | MYb71_1_1717 | -
ATP:dTMP phosphotransferase | H+ + ATP + dTMP ⇌ ADP + dTDP | cytosol | 2.7.4.12, 2.7.4.13, 2.7.4.9 | MYb71_1_1440 | -
dTDP phosphohydrolase | H2O + dTDP → Phosphate + 2 H+ + dTMP | cytosol | 3.6.1.6 | - | -
TMDSf | 5-10-Methylenetetrahydrofolate + dUMP + FMNH2 ⇌ H+ + FMN + Tetrahydrofolate + dTMP | cytosol | 2.1.1.45 | MYb71_1_1717 | -
ATP:dTDP phosphotransferase | ATP + dTDP ⇌ ADP + TTP | cytosol | 2.7.4.6 | MYb71_1_760 | -
NUCLEOSIDE-TRIPHOSPHATASE-RXN | H2O + TTP → Phosphate + H+ + dTDP | cytosol | 3.6.1.15 | - | -
ATP:dCDP phosphotransferase | ATP + dCDP ⇌ ADP + dCTP | cytosol | 2.7.4.6 | MYb71_1_760 | -
nucleoside triphosphate phosphohydrolase | H2O + dCTP → Phosphate + H+ + dCDP | cytosol | 3.6.1.15 | - | -
2'-Deoxyribonucleoside diphosphate:oxidized-thioredoxin 2'-oxidoreductase | H2O + trdox + 2'-Deoxyribonucleoside diphosphate ⇌ trdrd + Ribonucleoside diphosphate | cytosol | 1.17.4.1 | MYb71_2_1782 and MYb71_2_1783 | -
2'-Deoxyadenosine 5'-diphosphate:oxidized-thioredoxin 2'-oxidoreductase | ADP + trdrd → H2O + dADP + trdox | cytosol | 1.17.4.1 | MYb71_2_1782 and MYb71_2_1783 | -
ATP:dADP phosphotransferase | ATP + dADP ⇌ ADP + dATP | cytosol | 2.7.4.6 | MYb71_1_760 | -
nucleoside triphosphate phosphohydrolase | H2O + dATP → Phosphate + H+ + dADP | cytosol | 3.6.1.15 | - | -
2'-Deoxyguanosine 5'-diphosphate:oxidized-thioredoxin 2'-oxidoreductase | GDP + trdrd → H2O + dGDP + trdox | cytosol | 1.17.4.1 | MYb71_2_1782 and MYb71_2_1783 | -
ATP:dGDP phosphotransferase | ATP + dGDP ⇌ ADP + dGTP | cytosol | 2.7.4.6 | MYb71_1_760 | -
nucleoside triphosphate phosphohydrolase | H2O + dGTP → Phosphate + H+ + dGDP | cytosol | 3.6.1.15 | - | -
ATP:(d)GMP phosphotransferase | H+ + ATP + dGMP ⇌ ADP + dGDP | cytosol | 2.7.4.8 | MYb71_1_1440 or MYb71_1_512 | -
NDPase | H2O + dGDP → Phosphate + 2 H+ + dGMP | cytosol | 3.6.1.6 | - | -
2'-Deoxyuridine 5'-diphosphate:oxidized-thioredoxin 2'-oxidoreductase | UDP + trdrd → H2O + dUDP + trdox | cytosol | 1.17.4.1 | MYb71_2_1782 and MYb71_2_1783 | -
ITP phosphohydrolase | H2O + ITP → Phosphate + H+ + IDP | cytosol | 3.6.1.15 | - | -
ATP:IDP phosphotransferase | ATP + IDP ⇌ ADP + ITP | cytosol | 2.7.4.6 | MYb71_1_760 | -
IDP phosphohydrolase | H2O + IDP → Phosphate + 2 H+ + IMP | cytosol | 3.6.1.6 | - | -
ATP:dIDP phosphotransferase | ATP + dIDP ⇌ ADP + dITP | cytosol | 2.7.4.6 | MYb71_1_760 | -
nucleoside-triphosphatase (dITP) | H2O + dITP → Phosphate + H+ + dIDP | cytosol | 3.6.1.15 | - | -

Genes: MYb71_1_2322, MYb71_1_120, MYb71_1_1819, MYb71_1_1940, MYb71_1_2078, MYb71_1_2240, MYb71_1_250, MYb71_1_2693, MYb71_1_287, MYb71_1_300, MYb71_1_490, MYb71_1_903, MYb71_1_930, MYb71_2_1049, MYb71_2_1086, MYb71_2_1100, MYb71_2_1278, MYb71_2_1299, MYb71_2_1329, MYb71_2_1424, MYb71_2_1544, MYb71_2_1548, MYb71_2_1791, MYb71_2_1985, MYb71_2_2009, MYb71_2_2108, MYb71_2_480, MYb71_2_557, MYb71_2_578, MYb71_2_666, MYb71_2_763, MYb71_2_865, MYb71_2_904, MYb71_2_946, MYb71_2_954, MYb71_2_983, MYb71_1_760, MYb71_1_1440, MYb71_2_1035, MYb71_1_1365, MYb71_1_259, MYb71_1_2612, MYb71_1_512, MYb71_1_1717, MYb71_2_1782, MYb71_2_1783, MYb71_1_26

Subsystem: pyrimidine deoxyribonucleotides biosynthesis from CTP